Lactobacillus sakei subsp. sakei DSM 20017 = JCM 1157 (Tjmoutinho/Lactobacillus): Fatty acid elongation
Organism: Latilactobacillus sakei subsp. sakei DSM 20017 = JCM 1157
6 reactions and 1 gene.
The model file names no subsystems; reactions are grouped by the subsystem or pathway that their identifiers have in BiGG, VMH, KEGG or MetaCyc, so a group may be only a fragment of its pathway.

1. Hexanoyl-CoA:acetyl-CoA C-acyltransferase (rxn03248_c), EC 2.3.1.16
   Acetyl-CoA + Hexanoyl-CoA <-> CoA + 3-Oxooctanoyl-CoA  (cytosol)
   Genes: 1423833_._3_._peg_._1097

2. Octanoyl-CoA:acetyl-CoA C-acyltransferase (rxn02680_c), EC 2.3.1.16
   Acetyl-CoA + Octanoyl-CoA <-> CoA + 3-Oxodecanoyl-CoA  (cytosol)
   Genes: 1423833_._3_._peg_._1097

3. myristoyl-CoA:acetylCoA C-myristoyltransferase (rxn02804_c), EC 2.3.1.155, 2.3.1.16
   Acetyl-CoA + Myristoyl-CoA <-> CoA + 3-Oxopalmitoyl-CoA  (cytosol)
   Genes: 1423833_._3_._peg_._1097

4. Decanoyl-CoA:acetyl-CoA C-acyltransferase (rxn03243_c), EC 2.3.1.16
   Acetyl-CoA + Decanoyl-CoA <-> CoA + 3-Oxododecanoyl-CoA  (cytosol)
   Genes: 1423833_._3_._peg_._1097

5. butanoyl-CoA:acetyl-CoA C-butanoyltransferase (rxn00874_c), EC 2.3.1.16, 2.3.1.9
   Acetyl-CoA + Butyryl-CoA <-> CoA + 3-Oxohexanoyl-CoA  (cytosol)
   Genes: 1423833_._3_._peg_._1097 or 1423833_._3_._peg_._1097

6. Lauroyl-CoA:acetyl-CoA C-acyltransferase (rxn06510_c), EC 2.3.1.16
   Acetyl-CoA + Lauroyl-CoA <-> CoA + 3-Oxotetradecanoyl-CoA  (cytosol)
   Genes: 1423833_._3_._peg_._1097